The Consensus Genome-Scale Metabolic Model of Yeast (hongzhonglu/digital_cell_course): Transport [ce, erm]
Organism: Saccharomyces cerevisiae S288C
60 reactions and 2 genes.

1. 1-phosphatidyl-1D-myo-inositol (1-16:0, 2-16:1) transport, ER membrane-cell envelope (r_3869)
   1-phosphatidyl-1D-myo-inositol (1-16:0, 2-16:1) [endoplasmic reticulum membrane] ⇌ 1-phosphatidyl-1D-myo-inositol (1-16:0, 2-16:1) [cell envelope]

2. 1-phosphatidyl-1D-myo-inositol (1-16:1, 2-16:1) transport, ER membrane-cell envelope (r_3870)
   1-phosphatidyl-1D-myo-inositol (1-16:1, 2-16:1) [endoplasmic reticulum membrane] ⇌ 1-phosphatidyl-1D-myo-inositol (1-16:1, 2-16:1) [cell envelope]

3. 1-phosphatidyl-1D-myo-inositol (1-18:0, 2-16:1) transport, ER membrane-cell envelope (r_3871)
   1-phosphatidyl-1D-myo-inositol (1-18:0, 2-16:1) [endoplasmic reticulum membrane] ⇌ 1-phosphatidyl-1D-myo-inositol (1-18:0, 2-16:1) [cell envelope]

4. 1-phosphatidyl-1D-myo-inositol (1-18:1, 2-16:1) transport, ER membrane-cell envelope (r_3872)
   1-phosphatidyl-1D-myo-inositol (1-18:1, 2-16:1) [endoplasmic reticulum membrane] ⇌ 1-phosphatidyl-1D-myo-inositol (1-18:1, 2-16:1) [cell envelope]

5. 1-phosphatidyl-1D-myo-inositol (1-16:0, 2-18:1) transport, ER membrane-cell envelope (r_3873)
   1-phosphatidyl-1D-myo-inositol (1-16:0, 2-18:1) [endoplasmic reticulum membrane] ⇌ 1-phosphatidyl-1D-myo-inositol (1-16:0, 2-18:1) [cell envelope]

6. 1-phosphatidyl-1D-myo-inositol (1-16:1, 2-18:1) transport, ER membrane-cell envelope (r_3874)
   1-phosphatidyl-1D-myo-inositol (1-16:1, 2-18:1) [endoplasmic reticulum membrane] ⇌ 1-phosphatidyl-1D-myo-inositol (1-16:1, 2-18:1) [cell envelope]

7. 1-phosphatidyl-1D-myo-inositol (1-18:0, 2-18:1) transport, ER membrane-cell envelope (r_3875)
   1-phosphatidyl-1D-myo-inositol (1-18:0, 2-18:1) [endoplasmic reticulum membrane] ⇌ 1-phosphatidyl-1D-myo-inositol (1-18:0, 2-18:1) [cell envelope]

8. 1-phosphatidyl-1D-myo-inositol (1-18:1, 2-18:1) transport, ER membrane-cell envelope (r_3876)
   1-phosphatidyl-1D-myo-inositol (1-18:1, 2-18:1) [endoplasmic reticulum membrane] ⇌ 1-phosphatidyl-1D-myo-inositol (1-18:1, 2-18:1) [cell envelope]

9. phosphatidylcholine (1-16:0, 2-16:1) transport, ER membrane-cell envelope (r_3877)
   phosphatidylcholine (1-16:0, 2-16:1) [endoplasmic reticulum membrane] ⇌ phosphatidylcholine (1-16:0, 2-16:1) [cell envelope]

10. phosphatidylcholine (1-16:1, 2-16:1) transport, ER membrane-cell envelope (r_3878)
   phosphatidylcholine (1-16:1, 2-16:1) [endoplasmic reticulum membrane] ⇌ phosphatidylcholine (1-16:1, 2-16:1) [cell envelope]

11. phosphatidylcholine (1-18:0, 2-16:1) transport, ER membrane-cell envelope (r_3879)
   phosphatidylcholine (1-18:0, 2-16:1) [endoplasmic reticulum membrane] ⇌ phosphatidylcholine (1-18:0, 2-16:1) [cell envelope]

12. phosphatidylcholine (1-18:1, 2-16:1) transport, ER membrane-cell envelope (r_3880)
   phosphatidylcholine (1-18:1, 2-16:1) [endoplasmic reticulum membrane] ⇌ phosphatidylcholine (1-18:1, 2-16:1) [cell envelope]

13. phosphatidylcholine (1-16:0, 2-18:1) transport, ER membrane-cell envelope (r_3881)
   phosphatidylcholine (1-16:0, 2-18:1) [endoplasmic reticulum membrane] ⇌ phosphatidylcholine (1-16:0, 2-18:1) [cell envelope]

14. phosphatidylcholine (1-16:1, 2-18:1) transport, ER membrane-cell envelope (r_3882)
   phosphatidylcholine (1-16:1, 2-18:1) [endoplasmic reticulum membrane] ⇌ phosphatidylcholine (1-16:1, 2-18:1) [cell envelope]

15. phosphatidylcholine (1-18:0, 2-18:1) transport, ER membrane-cell envelope (r_3883)
   phosphatidylcholine (1-18:0, 2-18:1) [endoplasmic reticulum membrane] ⇌ phosphatidylcholine (1-18:0, 2-18:1) [cell envelope]

16. phosphatidylcholine (1-18:1, 2-18:1) transport, ER membrane-cell envelope (r_3884)
   phosphatidylcholine (1-18:1, 2-18:1) [endoplasmic reticulum membrane] ⇌ phosphatidylcholine (1-18:1, 2-18:1) [cell envelope]

17. phosphatidylethanolamine (1-16:0, 2-16:1) transport, ER membrane-cell envelope (r_3885)
   phosphatidylethanolamine (1-16:0, 2-16:1) [endoplasmic reticulum membrane] ⇌ phosphatidylethanolamine (1-16:0, 2-16:1) [cell envelope]
   Genes: DRS2

18. phosphatidylethanolamine (1-16:1, 2-16:1) transport, ER membrane-cell envelope (r_3886)
   phosphatidylethanolamine (1-16:1, 2-16:1) [endoplasmic reticulum membrane] ⇌ phosphatidylethanolamine (1-16:1, 2-16:1) [cell envelope]
   Genes: DRS2

19. phosphatidylethanolamine (1-18:0, 2-16:1) transport, ER membrane-cell envelope (r_3887)
   phosphatidylethanolamine (1-18:0, 2-16:1) [endoplasmic reticulum membrane] ⇌ phosphatidylethanolamine (1-18:0, 2-16:1) [cell envelope]
   Genes: DRS2

20. phosphatidylethanolamine (1-18:1, 2-16:1) transport, ER membrane-cell envelope (r_3888)
   phosphatidylethanolamine (1-18:1, 2-16:1) [endoplasmic reticulum membrane] ⇌ phosphatidylethanolamine (1-18:1, 2-16:1) [cell envelope]
   Genes: DRS2

21. phosphatidylethanolamine (1-16:0, 2-18:1) transport, ER membrane-cell envelope (r_3889)
   phosphatidylethanolamine (1-16:0, 2-18:1) [endoplasmic reticulum membrane] ⇌ phosphatidylethanolamine (1-16:0, 2-18:1) [cell envelope]
   Genes: DRS2

22. phosphatidylethanolamine (1-16:1, 2-18:1) transport, ER membrane-cell envelope (r_3890)
   phosphatidylethanolamine (1-16:1, 2-18:1) [endoplasmic reticulum membrane] ⇌ phosphatidylethanolamine (1-16:1, 2-18:1) [cell envelope]
   Genes: DRS2

23. phosphatidylethanolamine (1-18:0, 2-18:1) transport, ER membrane-cell envelope (r_3891)
   phosphatidylethanolamine (1-18:0, 2-18:1) [endoplasmic reticulum membrane] ⇌ phosphatidylethanolamine (1-18:0, 2-18:1) [cell envelope]
   Genes: DRS2

24. phosphatidylethanolamine (1-18:1, 2-18:1) transport, ER membrane-cell envelope (r_3892)
   phosphatidylethanolamine (1-18:1, 2-18:1) [endoplasmic reticulum membrane] ⇌ phosphatidylethanolamine (1-18:1, 2-18:1) [cell envelope]
   Genes: DRS2

25. phosphatidyl-L-serine (1-16:0, 2-16:1) transport, ER membrane-cell envelope (r_3893)
   phosphatidyl-L-serine (1-16:0, 2-16:1) [endoplasmic reticulum membrane] ⇌ phosphatidyl-L-serine (1-16:0, 2-16:1) [cell envelope]
   Genes: NEO1

26. phosphatidyl-L-serine (1-16:1, 2-16:1) transport, ER membrane-cell envelope (r_3894)
   phosphatidyl-L-serine (1-16:1, 2-16:1) [endoplasmic reticulum membrane] ⇌ phosphatidyl-L-serine (1-16:1, 2-16:1) [cell envelope]
   Genes: NEO1

27. phosphatidyl-L-serine (1-18:0, 2-16:1) transport, ER membrane-cell envelope (r_3895)
   phosphatidyl-L-serine (1-18:0, 2-16:1) [endoplasmic reticulum membrane] ⇌ phosphatidyl-L-serine (1-18:0, 2-16:1) [cell envelope]
   Genes: NEO1

28. phosphatidyl-L-serine (1-18:1, 2-16:1) transport, ER membrane-cell envelope (r_3896)
   phosphatidyl-L-serine (1-18:1, 2-16:1) [endoplasmic reticulum membrane] ⇌ phosphatidyl-L-serine (1-18:1, 2-16:1) [cell envelope]
   Genes: NEO1

29. phosphatidyl-L-serine (1-16:0, 2-18:1) transport, ER membrane-cell envelope (r_3897)
   phosphatidyl-L-serine (1-16:0, 2-18:1) [endoplasmic reticulum membrane] ⇌ phosphatidyl-L-serine (1-16:0, 2-18:1) [cell envelope]
   Genes: NEO1

30. phosphatidyl-L-serine (1-16:1, 2-18:1) transport, ER membrane-cell envelope (r_3898)
   phosphatidyl-L-serine (1-16:1, 2-18:1) [endoplasmic reticulum membrane] ⇌ phosphatidyl-L-serine (1-16:1, 2-18:1) [cell envelope]
   Genes: NEO1

31. phosphatidyl-L-serine (1-18:0, 2-18:1) transport, ER membrane-cell envelope (r_3899)
   phosphatidyl-L-serine (1-18:0, 2-18:1) [endoplasmic reticulum membrane] ⇌ phosphatidyl-L-serine (1-18:0, 2-18:1) [cell envelope]
   Genes: NEO1

32. phosphatidyl-L-serine (1-18:1, 2-18:1) transport, ER membrane-cell envelope (r_3900)
   phosphatidyl-L-serine (1-18:1, 2-18:1) [endoplasmic reticulum membrane] ⇌ phosphatidyl-L-serine (1-18:1, 2-18:1) [cell envelope]
   Genes: NEO1

33. lignoceric acid transport, cell envelope-ER membrane (r_3901)
   lignoceric acid [cell envelope] ⇌ lignoceric acid [endoplasmic reticulum membrane]

34. cerotic acid transport, cell envelope-ER membrane (r_3902)
   cerotic acid [cell envelope] ⇌ cerotic acid [endoplasmic reticulum membrane]

35. phosphatidate (1-16:0, 2-16:1) transport, cell envelope-ER membrane (r_3903)
   phosphatidate (1-16:0, 2-16:1) [cell envelope] ⇌ phosphatidate (1-16:0, 2-16:1) [endoplasmic reticulum membrane]

36. phosphatidate (1-16:1, 2-16:1) transport, cell envelope-ER membrane (r_3904)
   phosphatidate (1-16:1, 2-16:1) [cell envelope] ⇌ phosphatidate (1-16:1, 2-16:1) [endoplasmic reticulum membrane]

37. phosphatidate (1-18:0, 2-16:1) transport, cell envelope-ER membrane (r_3905)
   phosphatidate (1-18:0, 2-16:1) [cell envelope] ⇌ phosphatidate (1-18:0, 2-16:1) [endoplasmic reticulum membrane]

38. phosphatidate (1-18:1, 2-16:1) transport, cell envelope-ER membrane (r_3906)
   phosphatidate (1-18:1, 2-16:1) [cell envelope] ⇌ phosphatidate (1-18:1, 2-16:1) [endoplasmic reticulum membrane]

39. phosphatidate (1-16:0, 2-18:1) transport, cell envelope-ER membrane (r_3907)
   phosphatidate (1-16:0, 2-18:1) [cell envelope] ⇌ phosphatidate (1-16:0, 2-18:1) [endoplasmic reticulum membrane]

40. phosphatidate (1-16:1, 2-18:1) transport, cell envelope-ER membrane (r_3908)
   phosphatidate (1-16:1, 2-18:1) [cell envelope] ⇌ phosphatidate (1-16:1, 2-18:1) [endoplasmic reticulum membrane]

41. phosphatidate (1-18:0, 2-18:1) transport, cell envelope-ER membrane (r_3909)
   phosphatidate (1-18:0, 2-18:1) [cell envelope] ⇌ phosphatidate (1-18:0, 2-18:1) [endoplasmic reticulum membrane]

42. phosphatidate (1-18:1, 2-18:1) transport, cell envelope-ER membrane (r_3910)
   phosphatidate (1-18:1, 2-18:1) [cell envelope] ⇌ phosphatidate (1-18:1, 2-18:1) [endoplasmic reticulum membrane]

43. 1-phosphatidyl-1D-myo-inositol 4-phosphate (1-16:0, 2-16:1) transport, cell envelope-ER membrane (r_3911)
   1-phosphatidyl-1D-myo-inositol 4-phosphate (1-16:0, 2-16:1) [cell envelope] ⇌ 1-phosphatidyl-1D-myo-inositol 4-phosphate (1-16:0, 2-16:1) [endoplasmic reticulum membrane]

44. 1-phosphatidyl-1D-myo-inositol 4-phosphate (1-16:1, 2-16:1) transport, cell envelope-ER membrane (r_3912)
   1-phosphatidyl-1D-myo-inositol 4-phosphate (1-16:1, 2-16:1) [cell envelope] ⇌ 1-phosphatidyl-1D-myo-inositol 4-phosphate (1-16:1, 2-16:1) [endoplasmic reticulum membrane]

45. 1-phosphatidyl-1D-myo-inositol 4-phosphate (1-18:0, 2-16:1) transport, cell envelope-ER membrane (r_3913)
   1-phosphatidyl-1D-myo-inositol 4-phosphate (1-18:0, 2-16:1) [cell envelope] ⇌ 1-phosphatidyl-1D-myo-inositol 4-phosphate (1-18:0, 2-16:1) [endoplasmic reticulum membrane]

46. 1-phosphatidyl-1D-myo-inositol 4-phosphate (1-18:1, 2-16:1) transport, cell envelope-ER membrane (r_3914)
   1-phosphatidyl-1D-myo-inositol 4-phosphate (1-18:1, 2-16:1) [cell envelope] ⇌ 1-phosphatidyl-1D-myo-inositol 4-phosphate (1-18:1, 2-16:1) [endoplasmic reticulum membrane]

47. 1-phosphatidyl-1D-myo-inositol 4-phosphate (1-16:0, 2-18:1) transport, cell envelope-ER membrane (r_3915)
   1-phosphatidyl-1D-myo-inositol 4-phosphate (1-16:0, 2-18:1) [cell envelope] ⇌ 1-phosphatidyl-1D-myo-inositol 4-phosphate (1-16:0, 2-18:1) [endoplasmic reticulum membrane]

48. 1-phosphatidyl-1D-myo-inositol 4-phosphate (1-16:1, 2-18:1) transport, cell envelope-ER membrane (r_3916)
   1-phosphatidyl-1D-myo-inositol 4-phosphate (1-16:1, 2-18:1) [cell envelope] ⇌ 1-phosphatidyl-1D-myo-inositol 4-phosphate (1-16:1, 2-18:1) [endoplasmic reticulum membrane]

49. 1-phosphatidyl-1D-myo-inositol 4-phosphate (1-18:0, 2-18:1) transport, cell envelope-ER membrane (r_3917)
   1-phosphatidyl-1D-myo-inositol 4-phosphate (1-18:0, 2-18:1) [cell envelope] ⇌ 1-phosphatidyl-1D-myo-inositol 4-phosphate (1-18:0, 2-18:1) [endoplasmic reticulum membrane]

50. 1-phosphatidyl-1D-myo-inositol 4-phosphate (1-18:1, 2-18:1) transport, cell envelope-ER membrane (r_3918)
   1-phosphatidyl-1D-myo-inositol 4-phosphate (1-18:1, 2-18:1) [cell envelope] ⇌ 1-phosphatidyl-1D-myo-inositol 4-phosphate (1-18:1, 2-18:1) [endoplasmic reticulum membrane]

51. 1-phosphatidyl-1D-myo-inositol 4,5-bisphosphate (1-16:0, 2-16:1) transport, cell envelope-ER membrane (r_3919)
   1-phosphatidyl-1D-myo-inositol 4,5-bisphosphate (1-16:0, 2-16:1) [cell envelope] ⇌ 1-phosphatidyl-1D-myo-inositol 4,5-bisphosphate (1-16:0, 2-16:1) [endoplasmic reticulum membrane]

52. 1-phosphatidyl-1D-myo-inositol 4,5-bisphosphate (1-16:1, 2-16:1) transport, cell envelope-ER membrane (r_3920)
   1-phosphatidyl-1D-myo-inositol 4,5-bisphosphate (1-16:1, 2-16:1) [cell envelope] ⇌ 1-phosphatidyl-1D-myo-inositol 4,5-bisphosphate (1-16:1, 2-16:1) [endoplasmic reticulum membrane]

53. 1-phosphatidyl-1D-myo-inositol 4,5-bisphosphate (1-18:0, 2-16:1) transport, cell envelope-ER membrane (r_3921)
   1-phosphatidyl-1D-myo-inositol 4,5-bisphosphate (1-18:0, 2-16:1) [cell envelope] ⇌ 1-phosphatidyl-1D-myo-inositol 4,5-bisphosphate (1-18:0, 2-16:1) [endoplasmic reticulum membrane]

54. 1-phosphatidyl-1D-myo-inositol 4,5-bisphosphate (1-18:1, 2-16:1) transport, cell envelope-ER membrane (r_3922)
   1-phosphatidyl-1D-myo-inositol 4,5-bisphosphate (1-18:1, 2-16:1) [cell envelope] ⇌ 1-phosphatidyl-1D-myo-inositol 4,5-bisphosphate (1-18:1, 2-16:1) [endoplasmic reticulum membrane]

55. 1-phosphatidyl-1D-myo-inositol 4,5-bisphosphate (1-16:0, 2-18:1) transport, cell envelope-ER membrane (r_3923)
   1-phosphatidyl-1D-myo-inositol 4,5-bisphosphate (1-16:0, 2-18:1) [cell envelope] ⇌ 1-phosphatidyl-1D-myo-inositol 4,5-bisphosphate (1-16:0, 2-18:1) [endoplasmic reticulum membrane]

56. 1-phosphatidyl-1D-myo-inositol 4,5-bisphosphate (1-16:1, 2-18:1) transport, cell envelope-ER membrane (r_3924)
   1-phosphatidyl-1D-myo-inositol 4,5-bisphosphate (1-16:1, 2-18:1) [cell envelope] ⇌ 1-phosphatidyl-1D-myo-inositol 4,5-bisphosphate (1-16:1, 2-18:1) [endoplasmic reticulum membrane]

57. 1-phosphatidyl-1D-myo-inositol 4,5-bisphosphate (1-18:0, 2-18:1) transport, cell envelope-ER membrane (r_3925)
   1-phosphatidyl-1D-myo-inositol 4,5-bisphosphate (1-18:0, 2-18:1) [cell envelope] ⇌ 1-phosphatidyl-1D-myo-inositol 4,5-bisphosphate (1-18:0, 2-18:1) [endoplasmic reticulum membrane]

58. 1-phosphatidyl-1D-myo-inositol 4,5-bisphosphate (1-18:1, 2-18:1) transport, cell envelope-ER membrane (r_3926)
   1-phosphatidyl-1D-myo-inositol 4,5-bisphosphate (1-18:1, 2-18:1) [cell envelope] ⇌ 1-phosphatidyl-1D-myo-inositol 4,5-bisphosphate (1-18:1, 2-18:1) [endoplasmic reticulum membrane]

59. zymosteryl palmitoleate transport, ER membrane-cell envelope (r_3927)
   zymosteryl palmitoleate [endoplasmic reticulum membrane] ⇌ zymosteryl palmitoleate [cell envelope]

60. zymosteryl oleate transport, ER membrane-cell envelope (r_3928)
   zymosteryl oleate [endoplasmic reticulum membrane] ⇌ zymosteryl oleate [cell envelope]

Genes: DRS2, NEO1